Cardiolipin Biosynthesis CL(18:2(9Z,12Z)/18:2(9Z,12Z)/20:0/20:5(5Z,8Z,11Z,14Z,17Z)) (SMP0085281, PW086299)

Organism: Caenorhabditis elegans
Category: Metabolite Pathway / Metabolic

Description:
Cardiolipin (CL) is an important component of the inner mitochondrial membrane where it constitutes about 20% of the total lipid composition. It is essential for the optimal function of numerous enzymes that are involved in mitochondrial energy metabolism (Wikipedia). Cardiolipin biosynthesis occurs mainly in the mitochondria, but there also exists an alternative synthesis route for CDP-diacylglycerol that takes place in the endoplasmic reticulum. This second route may supplement this pathway. All membrane-localized enzymes are coloured dark green in the image. First, dihydroxyacetone phosphate (or glycerone phosphate) from glycolysis is used by the cytosolic enzyme glycerol-3-phosphate dehydrogenase [NAD(+)] to synthesize sn-glycerol 3-phosphate. Second, the mitochondrial outer membrane enzyme glycerol-3-phosphate acyltransferase esterifies an acyl-group to the sn-1 position of sn-glycerol 3-phosphate to form 1-acyl-sn-glycerol 3-phosphate (lysophosphatidic acid or LPA). Third, the enzyme 1-acyl-sn-glycerol-3-phosphate acyltransferase converts LPA into phosphatidic acid (PA or 1,2-diacyl-sn-glycerol 3-phosphate) by esterifying an acyl-group to the sn-2 position of the glycerol backbone. PA is then transferred to the inner mitochondrial membrane to continue cardiolipin synthesis. Fourth, magnesium-dependent phosphatidate cytidylyltransferase catalyzes the conversion of PA into CDP-diacylglycerol. Fifth, CDP-diacylglycerol--glycerol-3-phosphate 3-phosphatidyltransferase synthesizes phosphatidylglycerophosphate (PGP). Sixth, phosphatidylglycerophosphatase and protein-tyrosine phosphatase dephosphorylates PGP to form phosphatidylglycerol (PG). Last, cardiolipin synthase catalyzes the synthesis of cardiolipin by transferring a phosphatidyl group from a second CDP-diacylglycerol to PG.

Steps:
1. NADH + Dihydroxyacetone phosphate + Hydrogen Ion => NAD + Glycerol 3-phosphate; catalysed by Glycerol-3-phosphate dehydrogenase [NAD(+)], cytoplasmic (gpdh-2)
2. Linoleoyl-CoA + Glycerol 3-phosphate => Coenzyme A + LPA(18:2(9Z,12Z)/0:0); catalysed by Probable glycerol-3-phosphate acyltransferase, mitochondrial (acl-6)
3. Linoleoyl-CoA + LPA(18:2(9Z,12Z)/0:0) => Coenzyme A + PA(18:2(9Z,12Z)/18:2(9Z,12Z)); catalysed by Putative 1-acyl-sn-glycerol-3-phosphate acyltransferase acl-1 (acl-1)
4. Transport: PA(18:2(9Z,12Z)/18:2(9Z,12Z)) [Mitochondrial Outer Membrane] => PA(18:2(9Z,12Z)/18:2(9Z,12Z)) [Mitochondrial Inner Membrane]
5. Cytidine triphosphate + PA(18:2(9Z,12Z)/18:2(9Z,12Z)) => CDP-DG(18:2(9Z,12Z)/18:2(9Z,12Z)) + Pyrophosphate; catalysed by Phosphatidate cytidylyltransferase (cdgs-1); EC 2.7.7.41
6. CDP-DG(18:2(9Z,12Z)/18:2(9Z,12Z)) + Glycerol 3-phosphate => Cytidine monophosphate + PGP(18:2(9Z,12Z)/18:2(9Z,12Z)); catalysed by CDP-diacylglycerol--glycerol-3-phosphate 3-phosphatidyltransferase (pgs-1); EC 2.7.8.5
7. Water + PGP(18:2(9Z,12Z)/18:2(9Z,12Z)) => Phosphate + PG(18:2(9Z,12Z)/18:2(9Z,12Z)); catalysed by Uncharacterized protein (F13D11.3)
8. CDP-DG(20:0/20:5(5Z,8Z,11Z,14Z,17Z)) + PG(18:2(9Z,12Z)/18:2(9Z,12Z)) => Cytidine monophosphate + CL(18:2(9Z,12Z)/18:2(9Z,12Z)/20:0/20:5(5Z,8Z,11Z,14Z,17Z)); catalysed by Probable cardiolipin synthase (CMP-forming) (crls-1)

Linked pathways:
Glycolysis via Dihydroxyacetone phosphate

Proteins:
Probable glycerol-3-phosphate dehydrogenase 2 (gpdh-2, P34517); Probable cardiolipin synthase (CMP-forming) (crls-1, O01916); Uncharacterized protein (F13D11.3, Q19388); CDP-diacylglycerol--glycerol-3-phosphate 3-phosphatidyltransferase (pgs-1, Q9BL79); Phosphatidate cytidylyltransferase (cdgs-1, P53439); Putative 1-acyl-sn-glycerol-3-phosphate acyltransferase acl-1 (acl-1, Q93841); Probable glycerol-3-phosphate acyltransferase, mitochondrial (acl-6, Q22949)

Metabolites:
CDP-DG(18:2(9Z,12Z)/18:2(9Z,12Z)); CDP-DG(20:0/20:5(5Z,8Z,11Z,14Z,17Z)); CL(18:2(9Z,12Z)/18:2(9Z,12Z)/20:0/20:5(5Z,8Z,11Z,14Z,17Z)); Coenzyme A; Cytidine monophosphate; Cytidine triphosphate; Dihydroxyacetone phosphate; Glycerol 3-phosphate; Hydrogen Ion; LPA(18:2(9Z,12Z)/0:0); Linoleoyl-CoA; NAD; NADH; PA(18:2(9Z,12Z)/18:2(9Z,12Z)); PG(18:2(9Z,12Z)/18:2(9Z,12Z)); PGP(18:2(9Z,12Z)/18:2(9Z,12Z)); Phosphate; Pyrophosphate; Water

References:
PMID 22409430, PMID 28978773, PMID 26121959, PMID 7906398, PMID 9851916, PMID 24449268